Organism: Roseomonas mucosa ATCC BAA-692
Category: Metabolite Pathway / Metabolic
Propagated by homology from SMP0000914

Summary
The synthesis of amino sugars and nucleotide sugars starts with the phosphorylation of N-Acetylmuramic acid (MurNac) through its transport from the periplasmic space to the cytoplasm. Once in the cytoplasm, MurNac and water undergo a reversible reaction catalyzed by N-acetylmuramic acid 6-phosphate etherase, producing a D-lactic acid and N-Acetyl-D-Glucosamine 6-phosphate. This latter compound can also be introduced into the cytoplasm through a phosphorylating PTS permase in the inner membrane that allows for the transport of N-Acetyl-D-glucosamine from the periplasmic space. N-Acetyl-D-Glucosamine 6-phosphate can also be obtained from chitin dependent reactions. Chitin is hydrated through a bifunctional chitinase to produce chitobiose. This in turn gets hydrated by a beta-hexosaminidase to produce N-acetyl-D-glucosamine. The latter undergoes an atp dependent phosphorylation leading to the production of N-Acetyl-D-Glucosamine 6-phosphate. N-Acetyl-D-Glucosamine 6-phosphate is then be deacetylated in order to produce Glucosamine 6-phosphate through a N-acetylglucosamine-6-phosphate deacetylase. This compound can either be isomerized or deaminated into Beta-D-fructofuranose 6-phosphate through a glucosamine-fructose-6-phosphate aminotransferase and a glucosamine-6-phosphate deaminase respectively. Glucosamine 6-phosphate undergoes a reversible reaction to glucosamine 1 phosphate through a phosphoglucosamine mutase. This compound is then acetylated through a bifunctional protein glmU to produce a N-Acetyl glucosamine 1-phosphate. N-Acetyl glucosamine 1-phosphate enters the nucleotide sugar synthesis by reacting with UTP and hydrogen ion through a bifunctional protein glmU releasing pyrophosphate and a Uridine diphosphate-N-acetylglucosamine.This compound can either be isomerized into a UDP-N-acetyl-D-mannosamine or undergo a reaction with phosphoenolpyruvic acid through UDP-N-acetylglucosamine 1-carboxyvinyltransferase releasing a phosphate and a UDP-N-Acetyl-alpha-D-glucosamine-enolpyruvate. UDP-N-acetyl-D-mannosamine undergoes a NAD dependent dehydrogenation through a UDP-N-acetyl-D-mannosamine dehydrogenase, releasing NADH, a hydrogen ion and a UDP-N-Acetyl-alpha-D-mannosaminuronate, This compound is then used in the production of enterobacterial common antigens. UDP-N-Acetyl-alpha-D-glucosamine-enolpyruvate is reduced through a NADPH dependent UDP-N-acetylenolpyruvoylglucosamine reductase, releasing a NADP and a UDP-N-acetyl-alpha-D-muramate. This compound is involved in the D-glutamine and D-glutamate metabolism.

Pathway: Amino Sugar and Nucleotide Sugar Metabolism III (SMP0451575)